699037.5.PATRIC.KEGGprot.bhi (csbl/cdifficile_diet_interactions): Chlorocyclohexane and chlorobenzene degradation
Organism: an organism or community that the file does not name
7 reactions and 4 genes.
The model file names no subsystems; reactions are grouped by the subsystem or pathway that their identifiers have in BiGG, VMH, KEGG or MetaCyc, so a group may be only a fragment of its pathway.
The model names genes by KEGG entries, such as pla:Plav_2252. These are probably homologs, not this organism's own genes.

- trans-4-Carboxymethylenebut-2-en-4-olide + H2O ⇌ Maleylacetate + H+ in the cytosol. 4-carboxymethylenebut-2-en-4-olide lactonohydrolase (EC 3.1.1.45), encoded by pla:Plav_2252 or mgy:MGMSRv2__3679.
- 4-Carboxymethylenebut-2-en-4-olide + H2O ⇌ H+ + Maleylacetate in the cytosol. 4-Carboxymethylenebut-2-en-4-olide lactonohydrolase (EC 3.1.1.45), encoded by pla:Plav_2252 or mgy:MGMSRv2__3679.
- 2,5-Dichloro-carboxymethylenebut-2-en-4-olide + H2O → 2,5-Dichloro-4-oxohex-2-enedioate + H+ in the cytosol. 4-carboxymethylenebut-2-en-4-olide lactonohydrolase (EC 3.1.1.45), encoded by pla:Plav_2252 or mgy:MGMSRv2__3679.
- 2,3,5-Trichlorodienelactone + H2O → 2,3,5-Trichloromaleylacetate + H+ in the cytosol. 2,3,5-trichlorodienelactone lactonohydrolase (EC 3.1.1.45), encoded by pla:Plav_2252 or mgy:MGMSRv2__3679.
- Chloroacetic acid + H2O ⇌ Cl- + H+ + Glycolate in the cytosol. Chloroacetic acid halidohydrolase (EC 3.8.1.2, 3.8.1.3), encoded by cdf:CD630_17350.
- 3-Chloro-cis,cis-muconate + H+ ⇌ Protoanemonin + CO2 + Cl- in the cytosol. rxn03691 (EC 5.5.1.1), encoded by pdx:Psed_0821.
- Protoanemonin + H2O ⇌ cis-Acetylacrylate + H+ in the cytosol. Protoanemonin lactonohydrolase (EC 3.1.1.45), encoded by pla:Plav_2252 or mgy:MGMSRv2__3679.